Organism: Mus musculus
Category: Metabolite Pathway / Metabolic

Summary
A triglyceride (TG, triacylglycerol, TAG, or triacylglyceride) is an ester derived from glycerol and three fatty acids. Triglycerides are the main constituents of body fat in humans and other animals, as well as vegetable fat. They are also present in the blood to enable the bidirectional transference of adipose fat and blood glucose from the liver, and are a major component of human skin oils. (Wikipedia) De novo biosynthesis of triglycerides is also known as the phosphatidic acid pathway, and it is mainly associated with the liver and adipose tissue. All membrane-localized enzymes are coloured dark green in the image. First, dihydroxyacetone phosphate (or glycerone phosphate) from glycolysis is used by the cytosolic enzyme glycerol-3-phosphate dehydrogenase [NAD(+)] to synthesize sn-glycerol 3-phosphate. Second, the mitochondrial outer membrane enzyme glycerol-3-phosphate acyltransferase esterifies an acyl-group to the sn-1 position of sn-glycerol 3-phosphate to form 1-acyl-sn-glycerol 3-phosphate (lysophosphatidic acid or LPA). The next three steps are localized to the endoplasmic reticulum membrane. The enzyme 1-acyl-sn-glycerol-3-phosphate acyltransferase converts LPA into phosphatidic acid (1,2-diacyl-sn-glycerol 3-phosphate) by esterifying an acyl-group to the sn-2 position of the glycerol backbone. Next, magnesium-dependent phosphatidate phosphatase catalyzes the conversion of phosphatidic acid into diacylglycerol. Last, the enzyme diacylglycerol O-acyltransferase synthesizes triacylglycerol from diacylglycerol and a fatty acyl-CoA.

Reactions among these elements
1. Dihydroxyacetone phosphate + NADH => Glycerol 3-phosphate + NAD; catalyst: Glycerol-3-phosphate dehydrogenase [NAD(+)], cytoplasmic (Gpd1)
2. Isodocosanoyl-CoA + Glycerol 3-phosphate => Coenzyme A + LysoPA(i-22:0/0:0); catalyst: Glycerol-3-phosphate acyltransferase (Gpam)
3. LysoPA(i-22:0/0:0) + Isononadecanoyl-CoA => Coenzyme A + PA(i-22:0/i-19:0); catalyst: 1-Acyl-sn-glycerol-3-phosphate acyltransferase
4. PA(i-22:0/i-19:0) + Water => DG(i-22:0/i-19:0/0:0) + Phosphate; catalyst: Phosphatidate phosphatase
5. DG(i-22:0/i-19:0/0:0) + Isopentadecanoyl-CoA => TG(i-22:0/i-19:0/i-15:0) + Coenzyme A; catalyst: Diacylglycerol O-acyltransferase

Proteins
Glycerol-3-phosphate dehydrogenase [NAD(+)], cytoplasmic (Gpd1, P13707)

Metabolites
Coenzyme A; DG(i-22:0/i-19:0/0:0); Dihydroxyacetone phosphate; Glycerol 3-phosphate; Hydrogen Ion; Isodocosanoyl-CoA; Isononadecanoyl-CoA; Isopentadecanoyl-CoA; LysoPA(i-22:0/0:0); NAD; NADH; PA(i-22:0/i-19:0); Phosphate; TG(i-22:0/i-19:0/i-15:0); Water

References
PMID 3027100, PMID 3755721, PMID 3015943, PMID 1721057, PMID 16682971, PMID 16141072, PMID 9299423, PMID 14656967, PMID 15367102, PMID 11792863, PMID 11138012, PMID 9789033

Pathway: De Novo Triacylglycerol Biosynthesis TG(i-22:0/i-19:0/i-15:0) (SMP0149323)